Cardiolipin Biosynthesis CL(18:1(9Z)/20:0/20:3(8Z,11Z,14Z)/20:4(5Z,8Z,11Z,14Z)) (SMP0084988, PW086006)

Organism: Caenorhabditis elegans
Category: Metabolic

Summary
Cardiolipin (CL) is an important component of the inner mitochondrial membrane where it constitutes about 20% of the total lipid composition. It is essential for the optimal function of numerous enzymes that are involved in mitochondrial energy metabolism (Wikipedia). Cardiolipin biosynthesis occurs mainly in the mitochondria, but there also exists an alternative synthesis route for CDP-diacylglycerol that takes place in the endoplasmic reticulum. This second route may supplement this pathway. All membrane-localized enzymes are coloured dark green in the image. First, dihydroxyacetone phosphate (or glycerone phosphate) from glycolysis is used by the cytosolic enzyme glycerol-3-phosphate dehydrogenase [NAD(+)] to synthesize sn-glycerol 3-phosphate. Second, the mitochondrial outer membrane enzyme glycerol-3-phosphate acyltransferase esterifies an acyl-group to the sn-1 position of sn-glycerol 3-phosphate to form 1-acyl-sn-glycerol 3-phosphate (lysophosphatidic acid or LPA). Third, the enzyme 1-acyl-sn-glycerol-3-phosphate acyltransferase converts LPA into phosphatidic acid (PA or 1,2-diacyl-sn-glycerol 3-phosphate) by esterifying an acyl-group to the sn-2 position of the glycerol backbone. PA is then transferred to the inner mitochondrial membrane to continue cardiolipin synthesis. Fourth, magnesium-dependent phosphatidate cytidylyltransferase catalyzes the conversion of PA into CDP-diacylglycerol. Fifth, CDP-diacylglycerol--glycerol-3-phosphate 3-phosphatidyltransferase synthesizes phosphatidylglycerophosphate (PGP). Sixth, phosphatidylglycerophosphatase and protein-tyrosine phosphatase dephosphorylates PGP to form phosphatidylglycerol (PG). Last, cardiolipin synthase catalyzes the synthesis of cardiolipin by transferring a phosphatidyl group from a second CDP-diacylglycerol to PG.

Reactions and transport
1. NADH + Dihydroxyacetone phosphate + Hydrogen Ion => NAD + Glycerol 3-phosphate; catalyst: Glycerol-3-phosphate dehydrogenase [NAD(+)], cytoplasmic (gpdh-2)
2. Oleoyl-CoA + Glycerol 3-phosphate => Coenzyme A + LPA(18:1(9Z)/0:0); catalyst: Probable glycerol-3-phosphate acyltransferase, mitochondrial (acl-6)
3. Eicosanoyl-CoA + LPA(18:1(9Z)/0:0) => Coenzyme A + PA(18:1(9Z)/20:0); catalyst: Putative 1-acyl-sn-glycerol-3-phosphate acyltransferase acl-1 (acl-1)
4. Transport: PA(18:1(9Z)/20:0) [Mitochondrial Outer Membrane] => PA(18:1(9Z)/20:0) [Mitochondrial Inner Membrane]
5. Cytidine triphosphate + PA(18:1(9Z)/20:0) => CDP-DG(18:1(9Z)/20:0) + Pyrophosphate; catalyst: Phosphatidate cytidylyltransferase (cdgs-1); EC 2.7.7.41
6. CDP-DG(18:1(9Z)/20:0) + Glycerol 3-phosphate => Cytidine monophosphate + PGP(18:1(9Z)/20:0); catalyst: CDP-diacylglycerol--glycerol-3-phosphate 3-phosphatidyltransferase (pgs-1); EC 2.7.8.5
7. Water + PGP(18:1(9Z)/20:0) => PG(18:1(9Z)/20:0) + Phosphate; catalyst: Uncharacterized protein (F13D11.3)
8. PG(18:1(9Z)/20:0) + CDP-DG(20:3(8Z,11Z,14Z)/20:4(5Z,8Z,11Z,14Z)) => Cytidine monophosphate + CL(18:1(9Z)/20:0/20:3(8Z,11Z,14Z)/20:4(5Z,8Z,11Z,14Z)); catalyst: Probable cardiolipin synthase (CMP-forming) (crls-1)

Linked pathways
Glycolysis via Dihydroxyacetone phosphate

Proteins
Probable glycerol-3-phosphate dehydrogenase 2 (gpdh-2, P34517); Probable cardiolipin synthase (CMP-forming) (crls-1, O01916); Uncharacterized protein (F13D11.3, Q19388); CDP-diacylglycerol--glycerol-3-phosphate 3-phosphatidyltransferase (pgs-1, Q9BL79); Phosphatidate cytidylyltransferase (cdgs-1, P53439); Putative 1-acyl-sn-glycerol-3-phosphate acyltransferase acl-1 (acl-1, Q93841); Probable glycerol-3-phosphate acyltransferase, mitochondrial (acl-6, Q22949)

Metabolites
CDP-DG(18:1(9Z)/20:0); CDP-DG(20:3(8Z,11Z,14Z)/20:4(5Z,8Z,11Z,14Z)); CL(18:1(9Z)/20:0/20:3(8Z,11Z,14Z)/20:4(5Z,8Z,11Z,14Z)); Coenzyme A; Cytidine monophosphate; Cytidine triphosphate; Dihydroxyacetone phosphate; Eicosanoyl-CoA; Glycerol 3-phosphate; Hydrogen Ion; LPA(18:1(9Z)/0:0); NAD; NADH; Oleoyl-CoA; PA(18:1(9Z)/20:0); PG(18:1(9Z)/20:0); PGP(18:1(9Z)/20:0); Phosphate; Pyrophosphate; Water